One subsystem of AGORA2 Streptococcus mutans KK21, a genome-scale metabolic model of Streptococcus mutans KK21, version 2.01: 4 reactions and 9 genes.

reaction | equation | compartment | EC | gene rule | PMID
Oxaloacetate Decarboxylase | proton + Oxaloacetate -> Carbon dioxide + Pyruvate | cytosol | 1.1.1.38, 1.1.1.40, 4.1.1.-, 4.1.1.3 | D817_RS05105 or D817_RS05140 or D817_RS05135 or (D817_RS05490 or WP_019319385.1) | -
ATP:(R)-Glycerate 3-Phosphotransferase Ec:2.7.1.31 | ATP + D-glycerate -> 3-Phospho-D-glycerate + ADP + proton | cytosol | 2.7.1.31 | (WP_002263192.1 or D817_RS04065) or D817_RS05410 | -
Isocitrate:NADP+ Oxidoreductase (Decarboxylating) Ec:1.1.1.42 | Isocitrate + Nicotinamide adenine dinucleotide phosphate <-> oxalatosuccinate(3-) + proton + Nicotinamide adenine dinucleotide phosphate - reduced | cytosol | 1.1.1.42 | D817_RS06640 | -
Oxalosuccinate:NADP+ Oxidoreductase (Decarboxylating) Ec:1.1.1.42 | oxalatosuccinate(3-) + proton -> 2-Oxoglutarate + Carbon dioxide | cytosol | 1.1.1.42 | D817_RS06640 | -

Subsystem: Unassigned